One subsystem of AGORA2 Blautia nov ERR1022424, a genome-scale metabolic model of Blautia nov ERR1022424, version 2.01: 18 reactions and 29 genes.

1. Deoxyribokinase, EC 2.7.1.15
   ATP + 2-deoxy-D-ribose => 2-deoxy-D-ribose 5-phosphate(2-) + ADP + H+  (cytosol)
   Genes: ERR1022424.contigs.RAST.CDS.4416

2. 2-Deoxy-D-ribose-5-phosphate acetaldehyde-lyase, EC 4.1.2.4
   2-deoxy-D-ribose 5-phosphate(2-) <=> Acetaldehyde + Glyceraldehyde 3-phosphate  (cytosol)
   Genes: ERR1022424.contigs.RAST.CDS.3969

3. 2-dehydro-3-deoxy-D-gluconate-6-phosphate, EC 4.1.2.14
   2-Dehydro-3-deoxy-D-gluconate 6-phosphate <=> Glyceraldehyde 3-phosphate + Pyruvate  (cytosol)
   Genes: (ERR1022424.contigs.RAST.CDS.3858 or ERR1022424.contigs.RAST.CDS.1798) and (ERR1022424.contigs.RAST.CDS.1798 or ERR1022424.contigs.RAST.CDS.3858)

4. Transaldolase, EC 2.2.1.2
   Glyceraldehyde 3-phosphate + Sedoheptulose 7-phosphate <=> D-Erythrose 4-phosphate + D-Fructose 6-phosphate  (cytosol)
   Genes: ERR1022424.contigs.RAST.CDS.182

5. Sedoheptulose 1,7-bisphosphate D-glyceraldehyde-3-phosphate-lyase, EC 4.1.2.13
   Sedoheptulose 1,7-bisphosphate <=> Dihydroxyacetone phosphate + D-Erythrose 4-phosphate  (cytosol)
   Genes: ERR1022424.contigs.RAST.CDS.3594 or ERR1022424.contigs.RAST.CDS.1771

6. Transketolase, EC 2.2.1.1
   D-Erythrose 4-phosphate + D-xylulose 5-phosphate(2-) <=> D-Fructose 6-phosphate + Glyceraldehyde 3-phosphate  (cytosol)
   Genes: (ERR1022424.contigs.RAST.CDS.1088 or ERR1022424.contigs.RAST.CDS.3908 or ERR1022424.contigs.RAST.CDS.184) or (ERR1022424.contigs.RAST.CDS.183 or ERR1022424.contigs.RAST.CDS.3907 or ERR1022424.contigs.RAST.CDS.1089)

7. Transketolase, EC 2.2.1.1
   alpha-D-Ribose 5-phosphate + D-xylulose 5-phosphate(2-) <=> Glyceraldehyde 3-phosphate + Sedoheptulose 7-phosphate  (cytosol)
   Genes: (ERR1022424.contigs.RAST.CDS.1088 or ERR1022424.contigs.RAST.CDS.3908 or ERR1022424.contigs.RAST.CDS.184) or (ERR1022424.contigs.RAST.CDS.3907 or ERR1022424.contigs.RAST.CDS.183 or ERR1022424.contigs.RAST.CDS.1089)

8. ATPSedoheptulose 7-phosphate 1-phosphotransferase, EC 2.7.1.11
   ATP + Sedoheptulose 7-phosphate => ADP + H+ + Sedoheptulose 1,7-bisphosphate  (cytosol)
   Genes: ERR1022424.contigs.RAST.CDS.4384 or ERR1022424.contigs.RAST.CDS.177 or ERR1022424.contigs.RAST.CDS.3545 or ERR1022424.contigs.RAST.CDS.3979

9. 2-Deoxy-D-Ribose 1-Phosphate 1, 5-Phosphomutase Ec:5.4.2.7
   2-Deoxy-D-ribose 1-phosphate <=> 2-deoxy-D-ribose 5-phosphate(2-)  (cytosol)
   Genes: ERR1022424.contigs.RAST.CDS.3966

10. 6-Phosphogluconolactonase, EC 3.1.1.31
   6-phospho-D-glucono-1,5-lactone + H2O => 6-Phospho-D-gluconate + H+  (cytosol)
   Genes: ERR1022424.contigs.RAST.CDS.3734 or ERR1022424.contigs.RAST.CDS.2881

11. Phosphopentomutase, EC 5.4.2.-, 5.4.2.2, 5.4.2.7
   alpha-D-Ribose 1-phosphate <=> alpha-D-Ribose 5-phosphate  (cytosol)
   Genes: ERR1022424.contigs.RAST.CDS.3966

12. Phosphoribosylpyrophosphate Synthetase, EC 2.7.6.1
   ATP + alpha-D-Ribose 5-phosphate <=> AMP + H+ + 5-Phospho-alpha-D-ribose 1-diphosphate  (cytosol)
   Genes: ERR1022424.contigs.RAST.CDS.1637 or ERR1022424.contigs.RAST.CDS.1971

13. Ribose-5-Phosphate Isomerase, EC 5.3.1.6
   alpha-D-Ribose 5-phosphate <=> D-ribulose 5-phosphate(2-)  (cytosol)
   Genes: ERR1022424.contigs.RAST.CDS.3574

14. Ribulose 5-Phosphate 3-Epimerase, EC 5.1.3.1
   D-ribulose 5-phosphate(2-) <=> D-xylulose 5-phosphate(2-)  (cytosol)
   Genes: ERR1022424.contigs.RAST.CDS.1128

15. Ribokinase, EC 2.7.1.15
   ATP + D-ribose => ADP + H+ + alpha-D-Ribose 5-phosphate  (cytosol)
   Genes: ERR1022424.contigs.RAST.CDS.4416

16. D-Ribulokinase, EC 2.7.1.47
   ATP + D-ribulose => ADP + H+ + D-ribulose 5-phosphate(2-)  (cytosol)
   Genes: ERR1022424.contigs.RAST.CDS.3909 or ERR1022424.contigs.RAST.CDS.705

17. L-ribulokinase (L-ribulose), EC 2.7.1.16
   ATP + L-Ribulose => ADP + H+ + L-Ribulose 5-phosphate  (cytosol)
   Genes: ERR1022424.contigs.RAST.CDS.3909 or ERR1022424.contigs.RAST.CDS.705

18. Xylulokinase, EC 2.7.1.17
   ATP + D-xylulose => ADP + H+ + D-xylulose 5-phosphate(2-)  (cytosol)
   Genes: ERR1022424.contigs.RAST.CDS.2725 or ERR1022424.contigs.RAST.CDS.2874 or ERR1022424.contigs.RAST.CDS.1773

Subsystem: Pentose phosphate pathway